One subsystem of eciCW773-integrated (HanhanXioyoge/ECOMAP), a genome-scale metabolic model of Corynebacterium glutamicum ATCC 13032: 7 reactions and 6 genes.
The model file names no subsystems; reactions are grouped by the subsystem or pathway that their identifiers have in BiGG, VMH, KEGG or MetaCyc, so a group may be only a fragment of its pathway.

- Isocitrate + 0.0655944 prot_P42449 => Glyoxylate + Succinate in the cytosol. Isocitrate lyase (EC 4.1.3.1), encoded by Cgl2331.
- Acetyl-CoA + Glyoxylate + H2O + 0.0239044 prot_Q8NN77 => CoA + H+ + L-Malate in the cytosol. malate synthase (EC 2.3.3.9), encoded by Cgl2330.
- L-Malate + NADP+ + 0.0195366 prot_Q8NLD5 => CO2 + NADPH + Pyruvate in the cytosol. malic enzyme (NADP) (EC 1.1.1.40), encoded by Cgl3007.
- H2O + Diphosphate + 0.0047443 prot_Q8NM79 => H+ + 2 Phosphate in the cytosol. inorganic diphosphatase (EC 3.6.1.1), encoded by Cgl2700.
- H2O + Inorganic triphosphate + 0.0047443 prot_Q8NM79 => H+ + Phosphate + Diphosphate in the cytosol. inorganic triphosphatase (EC 3.6.1.1), encoded by Cgl2700.
- CO2 + H2O + Phosphoenolpyruvate + 521.202 prot_P12880 => H+ + Oxaloacetate + Phosphate in the cytosol. phosphoenolpyruvate carboxylase (EC 4.1.1.31), encoded by Cgl1585.
- ATP + Oxaloacetate + 0.185437 prot_Q8NLS4 => ADP + CO2 + Phosphoenolpyruvate in the cytosol. phosphoenolpyruvate carboxykinase (EC 4.1.1.32), encoded by Cgl2864.

Subsystem: Anaplerotic Reactions